One subsystem of MAGs_co_1157 (ParkinsonLab/ChickenGIT_modeling), a genome-scale metabolic model of an organism or community that the file does not name: 6 reactions and 3 genes.

1. ATP phosphohydrolase (protein-secreting), EC 7.3.2.1, 3.6.3.27
   H2O + ATP -> Phosphate + H+ + ADP  (cytosol)
   Genes: MAGs_co_1157_fna1_210794_209073 or MAGs_co_1157_fna1_150452_152095 or MAGs_co_1157_fna9_23830_23087

2. 2'-Deoxyadenosine 5'-diphosphate:oxidized-thioredoxin 2'-oxidoreductase, EC 1.17.4.1
   ADP + trdrd -> H2O + dADP + trdox  (cytosol)

3. 2'-Deoxyribonucleoside diphosphate:oxidized-thioredoxin 2'-oxidoreductase, EC 1.17.4.1
   H2O + trdox + 2'-Deoxyribonucleoside diphosphate <-> trdrd + Ribonucleoside diphosphate  (cytosol)

4. 2'-Deoxyguanosine 5'-diphosphate:oxidized-thioredoxin 2'-oxidoreductase, EC 1.17.4.1
   GDP + trdrd -> H2O + trdox + dGDP  (cytosol)

5. 2'-Deoxyuridine 5'-diphosphate:oxidized-thioredoxin 2'-oxidoreductase, EC 1.17.4.1
   trdrd + UDP -> H2O + trdox + dUDP  (cytosol)

6. 2'-Deoxycytidine diphosphate:oxidized-thioredoxin 2'-oxidoreductase, EC 1.17.4.1
   trdrd + CDP -> H2O + trdox + dCDP  (cytosol)

Subsystem: pyrimidine deoxyribonucleotides de novo biosynthesis I